Reactions with no subsystem in Escherichia coli str. K-12 substr. MG1655
Subsystem of m9-EX_glyc_e:5.0Context_Model (extrevaro/e-merlin), a genome-scale metabolic model of Escherichia coli str. K-12 substr. MG1655. It holds 1 reaction and 4 genes.

reaction | equation | compartment | EC | gene rule | PMID
Glutaredoxin reductase | Glutaredoxin (oxidized) + 2 Reduced glutathione → Glutaredoxin (reduced) + Oxidized glutathione | cytosol | 1.8.4.2 | grxA [b0849] or grxB [b1064] or grxD [b1654] or grxC [b3610] | -

Genes: grxA, grxB, grxD, grxC